One subsystem of KBase model GCF_000007805.1, a genome-scale metabolic model of Pseudomonas syringae pv. tomato str. DC3000: 8 reactions and 8 genes.
The model file names no subsystems; reactions are grouped by the subsystem or pathway that their identifiers have in BiGG, VMH, KEGG or MetaCyc, so a group may be only a fragment of its pathway.

reaction | equation | compartment | EC | gene rule | PMID
glutarate-semialdehyde:NAD+ oxidoreductase | H2O + NAD + 5-Oxopentanoate => NADH + 2 H+ + Glutarate | cytosol | 1.2.1.20 | gabD | -
6-Amino-2-oxohexanoate cyclation | 2-Oxo-6-aminocaproate => H2O + H+ + delta1-Piperideine-2-carboxylate | cytosol | - | - | -
L-Pipecolate:NADP+ 2-oxidoreductase | NADP + L-Pipecolate <=> NADPH + 2 H+ + delta1-Piperideine-2-carboxylate | cytosol | 1.5.1.1, 1.5.1.21 | PSPTO_RS12250 | -
L-Pipecolate:NAD+ 2-oxidoreductase | NAD + L-Pipecolate <=> NADH + 2 H+ + delta1-Piperideine-2-carboxylate | cytosol | 1.5.1.1, 1.5.1.21 | PSPTO_RS12250 | -
L-Pipecolate:oxygen 1,6-oxidoreductase | O2 + L-Pipecolate => H2O2 + H+ + delta1-Piperideine-6-L-carboxylate | cytosol | 1.5.3.7 | amaA | -
Butanoyl-CoA:(acceptor) 2,3-oxidoreductase | NADH + H+ + Crotonyl-CoA => NAD + Butyryl-CoA | cytosol | 1.3.1.44, 1.3.8.1 | PSPTO_RS19155 and PSPTO_RS19985 and PSPTO_RS09340 | -
L-Lysine:oxygen 2-oxidoreductase (decarboxylating) | O2 + L-Lysine => H2O + CO2 + 5-Aminopentanamide | cytosol | 1.13.12.2 | PSPTO_RS02700 | -
5-Aminopentanamide amidohydrolase | H2O + 5-Aminopentanamide => NH3 + 5-Aminopentanoate | cytosol | 3.5.1.30 | PSPTO_RS02695 | -

Subsystem: Lysine degradation